# Exopolysaccharide biosynthesis - Enterobacteriaceae bacterium ENNIH2
KEGG pathway ebc00543
Organism: Enterobacteriaceae bacterium ENNIH2 (Prokaryotes > Bacteria > Enterobacteria > unclassified Enterobacteriaceae)
Projected from a reference pathway through KEGG orthologs, so not all of it need apply to this organism.
Only part of this genome's gene assignments is listed here.
Class: Metabolism > Glycan biosynthesis and metabolism

Genes
  C2U52_08990: serine O-acetyltransferase [K00640; EC 2.3.1.30]
  C2U52_07215: UDP-N-acetylglucosamine--undecaprenyl-phosphate N-acetylglucosaminephosphotransferase [K02851; EC 2.7.8.33, 2.7.8.35]
  C2U52_07170: lipopolysaccharide N-acetylmannosaminouronosyltransferase [K02852; EC 2.4.1.180]
  wcaI (C2U52_18370): putative colanic acid biosynthesis glycosyltransferase WcaI [K03208]
  C2U52_18385: undecaprenyl-phosphate glucose phosphotransferase [K03606; EC 2.7.8.31]
  wcaF (C2U52_18350): putative colanic acid biosynthesis acetyltransferase WcaF [K03818; EC 2.3.1.-]
  pgaD (C2U52_24620): biofilm PGA synthesis protein PgaD [K11937]
  C2U52_07180: TDP-N-acetylfucosamine:lipid II N-acetylfucosaminyltransferase [K12582; EC 2.4.1.325]
  wcaE (C2U52_18345): putative colanic acid biosynthesis glycosyltransferase WcaE [K13683; EC 2.4.-.-]
  wcaC (C2U52_18335): putative colanic acid biosynthesis glycosyltransferase WcaC [K13684; EC 2.4.-.-]
  wcaL (C2U52_18405): colanic acid/amylovoran/stewartan biosynthesis glycosyltransferase WcaL/AmsK/CpsK [K16703; EC 2.4.-.-]
  wcaK (C2U52_18400): colanic acid/amylovoran biosynthesis protein WcaK/AmsJ [K16710]
  wcaA (C2U52_18325): colanic acid biosynthesis glycosyltransferase WcaA [K25875]
